Nicotinate and nicotinamide metabolism in Synechocystis sp. PCC 6803
Subsystem of Path2Models BMID000000142211, a genome-scale metabolic model of Synechocystis sp. PCC 6803. It holds 26 reactions and 26 genes.
The model assigns no subsystems; reactions are grouped by the KEGG pathway of their KEGG reaction, so a group may be only a fragment of its pathway. Arrows are two-way because the pipeline did not curate directions.

1. L-aspartate:oxygen oxidoreductase, EC 1.4.3.16
   H(+) + hydrogen peroxide + Iminoaspartate <-> dioxygen + L-aspartate(1-)  (intracellular)
   Genes: SYNGTS_2965 or MetaCyc_GJOT_3014_MONOMER

2. L-aspartate:NADP+ oxidoreductase (deaminating), EC 1.4.1.21
   H(+) + H(+) + Iminoaspartate + NADPH <-> L-aspartate(1-) + NADP(+)  (intracellular)
   Genes: SYNGTS_2965

3. L-aspartate:NAD+ oxidoreductase (deaminating), EC 1.4.1.21
   H(+) + H(+) + NADH(2-) + Iminoaspartate <-> L-aspartate(1-) + NAD(+)  (intracellular)
   Genes: SYNGTS_2965

4. Deamido-NAD+:L-glutamine amido-ligase (AMP-forming), EC 6.3.1.5, 6.3.5.1
   H2O + ATP + deamido-NAD(2-) + L-glutamine zwitterion <-> H(+) + diphosphate(3-) + AMP + NAD(+) + L-glutamate  (intracellular)
   Genes: SYNGTS_1811 or MetaCyc_GJOT_1834_MONOMER

5. ATP:nicotinamide-nucleotide adenylyltransferase, EC 2.7.7.1, 2.7.7.18
   H(+) + ATP + beta-nicotinamide D-ribonucleotide <-> diphosphate(3-) + NAD(+)  (intracellular)
   Genes: SYNGTS_0698 or SYNGTS_2730 or MetaCyc_GJOT_2776_MONOMER

6. ATP:NAD+ 2'-phosphotransferase, EC 2.7.1.23
   H(+) + NADP(+) + ADP <-> ATP + NAD(+)  (intracellular)
   Genes: SYNGTS_1446 or SYNGTS_1959 or SYNGTS_0962 or SYNGTS_0966 or MetaCyc_GJOT_1463_MONOMER or MetaCyc_GJOT_1985_MONOMER

7. NADPH:NAD+ oxidoreductase, EC 1.6.1.1, 1.6.1.2
   NADPH + NAD(+) <-> NADH(2-) + NADP(+)  (intracellular)
   Genes: SYNGTS_0962 or SYNGTS_0966 or SYNGTS_1446 or SYNGTS_1959 or MetaCyc_GJOT_976_MONOMER or MetaCyc_GJOT_972_MONOMER

8. 6-hydroxy-3-succinoylpyridine hydrolase, EC 1.14.13.163, 3.7.1.-
   2 H(+) + 2 NADH(2-) + dioxygen + 4-(6-hydroxypyridin-3-yl)-4-oxobutanoate <-> 4-oxobutanoate + H2O + 2 NAD(+) + pyridine-2,5-diol  (intracellular)

9. 2,5-dihydroxypyridine:oxygen 5,6-oxidoreductase, EC 1.13.11.9
   H(+) + N-formylmaleamate <-> dioxygen + pyridine-2,5-diol  (intracellular)

10. deamido-NAD+:ammonia ligase (AMP-forming), EC 6.3.1.5, 6.3.5.1
   H(+) + diphosphate(3-) + AMP + NAD(+) <-> NH4(+) + ATP + deamido-NAD(2-)  (intracellular)
   Genes: SYNGTS_1811 or MetaCyc_GJOT_1834_MONOMER

11. ATP:nicotinamide-nucleotide adenylyltransferase, EC 2.7.7.1, 2.7.7.18
   H(+) + nicotinate beta-D-ribonucleotide + ATP <-> diphosphate(3-) + deamido-NAD(2-)  (intracellular)
   Genes: SYNGTS_0698 or SYNGTS_2730 or MetaCyc_GJOT_706_MONOMER

12. Nicotinate-nucleotide:pyrophosphate phosphoribosyltransferase (carboxylating), EC 2.4.2.19
   2 H(+) + 5-phosphoribosyl diphosphate + quinolinate(2-) <-> diphosphate(3-) + CO(2) + nicotinate beta-D-ribonucleotide  (intracellular)
   Genes: SYNGTS_1821 or MetaCyc_GJOT_1844_MONOMER

13. Nicotinate D-ribonucleotide phosphohydrolase, EC 3.1.3.5
   nicotinate beta-D-ribonucleotide + H2O <-> beta-D-ribosylnicotinate + phosphate  (intracellular)
   Genes: SYNGTS_0906 or SYNGTS_3122

14. Nicotinate D-ribonucleotide:diphosphate phosphoribosyltransferase, EC 2.4.2.11
   H(+) + nicotinate + 5-phosphoribosyl diphosphate <-> diphosphate(3-) + nicotinate beta-D-ribonucleotide  (intracellular)
   Genes: SYNGTS_2731 or MetaCyc_GJOT_2777_MONOMER

15. Nicotinamide-D-ribonucleotide amidohydrolase, EC 3.5.1.42
   H2O + beta-nicotinamide D-ribonucleotide <-> NH4(+) + nicotinate beta-D-ribonucleotide  (intracellular)
   Genes: MetaCyc_GJOT_2486_MONOMER

16. maleamate amidohydrolase, EC 3.5.1.107
   H2O + maleamate <-> maleate(2-) + NH4(+)  (intracellular)

17. Maleate cis-trans-isomerase, EC 5.2.1.1
   fumarate(2-) <-> maleate(2-)  (intracellular)

18. Nicotinamide amidohydrolase, EC 3.5.1.19
   H2O + nicotinamide <-> NH4(+) + nicotinate  (intracellular)
   Genes: MetaCyc_GJOT_2489_MONOMER

19. NAD nucleosidase, mitochondrial, EC 3.2.2.5, 3.2.2.6, 3.5.1.-
   H2O + NAD(+) <-> H(+) + nicotinamide + ADP-D-ribose  (intracellular)

20. Nicotinamide D-ribonucleotide phosphoribohydrolase, EC 3.2.2.14
   H2O + beta-nicotinamide D-ribonucleotide <-> H(+) + nicotinamide + D-ribose 5-phosphate  (intracellular)

21. NAD+ phosphohydrolase, EC 3.6.1.22, 3.6.1.9, 6.5.1.2
   H2O + NAD(+) <-> 2 H(+) + AMP + beta-nicotinamide D-ribonucleotide  (intracellular)

22. Nicotinamide ribonucleotide phosphohydrolase, EC 3.1.3.5
   H2O + beta-nicotinamide D-ribonucleotide <-> beta-nicotinamide D-riboside + phosphate  (intracellular)
   Genes: SYNGTS_0906 or SYNGTS_3122

23. ATP:N-ribosylnicotinamide 5'-phosphotransferase, EC 2.7.1.22
   H(+) + beta-nicotinamide D-ribonucleotide + ADP <-> beta-nicotinamide D-riboside + ATP  (intracellular)

24. NADP+ 2'-phosphohydrolase, EC 3.1.3.-
   H2O + NADP(+) <-> NAD(+) + phosphate  (intracellular)

25. glycerone phosphate:iminosuccinate alkyltransferase (cyclizing), EC 2.5.1.72
   Iminoaspartate + glycerone phosphate <-> 2 H2O + quinolinate(2-) + phosphate  (intracellular)
   Genes: SYNGTS_2981 or MetaCyc_GJOT_3035_MONOMER

26. N-formylmaleamic acid amidohydrolase, EC 3.5.1.106
   H2O + N-formylmaleamate <-> H(+) + formate + maleamate  (intracellular)

Genes: SYNGTS_2965, MetaCyc_GJOT_3014_MONOMER, SYNGTS_2981, MetaCyc_GJOT_3035_MONOMER, SYNGTS_1821, MetaCyc_GJOT_1844_MONOMER, SYNGTS_0906, SYNGTS_3122, SYNGTS_0698, SYNGTS_2730, MetaCyc_GJOT_706_MONOMER, SYNGTS_1811, MetaCyc_GJOT_1834_MONOMER, SYNGTS_2731, MetaCyc_GJOT_2777_MONOMER, MetaCyc_GJOT_2776_MONOMER, SYNGTS_1446, SYNGTS_1959, SYNGTS_0962, SYNGTS_0966, MetaCyc_GJOT_1463_MONOMER, MetaCyc_GJOT_1985_MONOMER, MetaCyc_GJOT_976_MONOMER, MetaCyc_GJOT_972_MONOMER, MetaCyc_GJOT_2486_MONOMER, MetaCyc_GJOT_2489_MONOMER